Galactose metabolism in Lacticaseibacillus rhamnosus ATCC 21052
Subsystem of Lactobacillus rhamnosus ATCC 21052 (Tjmoutinho/Lactobacillus), a genome-scale metabolic model of Lacticaseibacillus rhamnosus ATCC 21052. It holds 15 reactions and 23 genes.
The model file names no subsystems; reactions are grouped by the subsystem or pathway that their identifiers have in BiGG, VMH, KEGG or MetaCyc, so a group may be only a fragment of its pathway.

- UDP-glucose ⇌ UDP-galactose in the cytosol. UDPglucose 4-epimerase (EC 5.1.3.2), encoded by 1002365_._5_._peg_._2032 or 1002365_._5_._peg_._2298.
- UTP + D-Galactose 1-phosphate ⇌ PPi + UDP-galactose in the cytosol. UTP:alpha-D-galactose-1-phosphate uridylyltransferase (EC 2.7.7.10), encoded by 1002365_._5_._peg_._2033.
- H2O + Stachyose → Galactose + Melitose in the cytosol. a-galactosidase (stachyose) (EC 3.2.1.22), encoded by 1002365_._5_._peg_._1524 or 1002365_._5_._peg_._1824 or 1002365_._5_._peg_._2369.
- H2O + Melibiose ⇌ D-Glucose + Galactose in the cytosol. melibiose galactohydrolase (EC 3.2.1.22), encoded by 1002365_._5_._peg_._1524 or 1002365_._5_._peg_._1824 or 1002365_._5_._peg_._2369.
- ATP + Galactose ⇌ ADP + H+ + D-Galactose 1-phosphate in the cytosol. ATP:D-galactose 1-phosphotransferase (EC 2.7.1.6), encoded by 1002365_._5_._peg_._2031.
- H2O + Melitose → Sucrose + Galactose in the cytosol. Raffinose galactohydrolase (EC 3.2.1.22), encoded by 1002365_._5_._peg_._1524 or 1002365_._5_._peg_._1824 or 1002365_._5_._peg_._2369.
- H2O + Sucrose → D-Glucose + D-Fructose in the cytosol. sucrose glucohydrolase (EC 3.2.1.10, 3.2.1.20, 3.2.1.48), encoded by (1002365_._5_._peg_._1844 or 1002365_._5_._peg_._516) or (1002365_._5_._peg_._1776 or 1002365_._5_._peg_._1907).
- H2O + Lactose-6-phosphate → beta-D-Glucose + 6-Phospho-D-galactose in the cytosol. Lactose 6-phosphate 6-phosphogalactohydrolase (EC 3.2.1.85), encoded by 1002365_._5_._peg_._2029 or 1002365_._5_._peg_._415.
- 6-Phospho-D-galactose ⇌ D-Tagatose 6-phosphate in the cytosol. D-Galactose 6-phosphate ketol-isomerase (EC 5.3.1.26), encoded by 1002365_._5_._peg_._2048 or 1002365_._5_._peg_._2047.
- UTP + D-Tagatose 6-phosphate ⇌ UDP + H+ + D-Tagatose 1,6-biphosphate in the cytosol. UTP:D-Tagatose 6-phosphate 1-phosphotransferase (EC 2.7.1.11), encoded by 1002365_._5_._peg_._266.
- CTP + D-Tagatose 6-phosphate ⇌ H+ + CDP + D-Tagatose 1,6-biphosphate in the cytosol. CTP:D-Tagatose 6-phosphate 1-phosphotransferase (EC 2.7.1.11), encoded by 1002365_._5_._peg_._266.
- ATP + D-Tagatose 6-phosphate ⇌ ADP + H+ + D-Tagatose 1,6-biphosphate in the cytosol. ATP:D-tagatose-6-phosphate 1-phosphotransferase (EC 2.7.1.11, 2.7.1.144, 2.7.1.56), encoded by ((1002365_._5_._peg_._2045 or 1002365_._5_._peg_._2742 or 1002365_._5_._peg_._433) and 1002365_._5_._peg_._750) or 1002365_._5_._peg_._736 or 1002365_._5_._peg_._266 or 1002365_._5_._peg_._2031.
- ITP + D-Tagatose 6-phosphate ⇌ H+ + IDP + D-Tagatose 1,6-biphosphate in the cytosol. ITP:D-Tagatose 6-phosphate 1-phosphotransferase (EC 2.7.1.11), encoded by 1002365_._5_._peg_._266.
- D-Tagatose 1,6-biphosphate ⇌ Glycerone-phosphate + Glyceraldehyde3-phosphate in the cytosol. D-tagatose 1,6-bisphosphate D-glyceraldehyde-3-phosphate-lyase (glycerone-phosphate-forming) (EC 4.1.2.40), encoded by 1002365_._5_._peg_._2046 or 1002365_._5_._peg_._2671.
- H2O + Manninotriose → Galactose + Melibiose in the cytosol. rxn03838 (EC 3.2.1.22), encoded by 1002365_._5_._peg_._1524 or 1002365_._5_._peg_._1824 or 1002365_._5_._peg_._2369.

Genes: 1002365_._5_._peg_._266, 1002365_._5_._peg_._2045, 1002365_._5_._peg_._2742, 1002365_._5_._peg_._433, 1002365_._5_._peg_._750, 1002365_._5_._peg_._736, 1002365_._5_._peg_._2031, 1002365_._5_._peg_._2032, 1002365_._5_._peg_._2298, 1002365_._5_._peg_._2046, 1002365_._5_._peg_._2671, 1002365_._5_._peg_._1844, 1002365_._5_._peg_._516, 1002365_._5_._peg_._1776, 1002365_._5_._peg_._1907, 1002365_._5_._peg_._2048, 1002365_._5_._peg_._2047, 1002365_._5_._peg_._1524, 1002365_._5_._peg_._1824, 1002365_._5_._peg_._2369, 1002365_._5_._peg_._2033, 1002365_._5_._peg_._2029, 1002365_._5_._peg_._415